new_model_add_3 (marichards/methanococcus): Valine, leucine and isoleucine biosynthesis
Organism: an organism or community that the file does not name
9 reactions and 6 genes.
The model file names no subsystems; reactions are grouped by the subsystem or pathway that their identifiers have in BiGG, VMH, KEGG or MetaCyc, so a group may be only a fragment of its pathway.

1. 3-Carboxy-3-hydroxy-4-methylpentanoate 3-methyl-2-oxobutanoate-lyase, EC 2.3.3.13, 4.1.3.12
   Acetyl-CoA + H2O + 3-Methyl-2-oxobutanoate → H + CoA + 2-Isopropylmalate  (cytosol)
   Genes: fig|267377.1.peg.1063

2. 2-Isopropylmalate hydro-lyase, EC 4.2.1.33
   2-Isopropylmalate ⇌ H2O + 2-Isopropylmaleate  (cytosol)
   Genes: fig|267377.1.peg.136 or fig|267377.1.peg.1149

3. 3-Isopropylmalate hydro-lyase, EC 4.2.1.33
   3-Isopropylmalate ⇌ H2O + 2-Isopropylmaleate  (cytosol)
   Genes: fig|267377.1.peg.1149 and fig|267377.1.peg.136

4. (R)-2,3-Dihydroxy-3-methylpentanoate hydro-lyase, EC 4.2.1.9
   2_3-Dihydroxy-3-methylvalerate → H2O + 3MOP  (cytosol)
   Genes: fig|267377.1.peg.318

5. 3-Isopropylmalate:NAD+ oxidoreductase, EC 1.1.1.85
   NAD + 3-Isopropylmalate ⇌ H + NADH + 2-isopropyl-3-oxosuccinate  (cytosol)
   Genes: fig|267377.1.peg.539

6. 2-Oxo-4-methyl-3-carboxypentanoate decarboxylation
   H + 2-isopropyl-3-oxosuccinate → CO2 + 4MOP  (cytosol)
   Genes: unknown gene

7. (R)-2,3-Dihydroxy-3-methylpentanoate:NADP+ oxidoreductase, EC 1.1.1.86
   NADP + 2_3-Dihydroxy-3-methylvalerate ⇌ H + NADPH + R-3-Hydroxy-3-methyl-2-oxopentanoate  (cytosol)
   Genes: fig|267377.1.peg.654

8. (S)-2-Aceto-2-hydroxybutanoate:NADP+ oxidoreductase (isomerizing), EC 1.1.1.86, 5.4.99.3
   2-Aceto-2-hydroxybutanoate ⇌ R-3-Hydroxy-3-methyl-2-oxopentanoate  (cytosol)
   Genes: fig|267377.1.peg.654

9. (R)-2,3-Dihydroxy-3-methylbutanoate:NADP+ oxidoreductase, EC 1.1.1.86
   NADP + 2_3-Dihydroxy-isovalerate ⇌ H + NADPH + 2-Oxo-3-hydroxyisovalerate  (cytosol)
   Genes: fig|267377.1.peg.654